Lactobacillus rhamnosus L35 (Tjmoutinho/Lactobacillus): Porphyrin and chlorophyll metabolism
Organism: Lacticaseibacillus rhamnosus
15 reactions and 4 genes.
The model file names no subsystems; reactions are grouped by the subsystem or pathway that their identifiers have in BiGG, VMH, KEGG or MetaCyc, so a group may be only a fragment of its pathway.

reaction | equation | compartment | EC | gene rule | PMID
L-Glutamate:tRNA(Glu) ligase (AMP-forming) | ATP + L-Glutamate + tRNA-Glu -> PPi + AMP + H+ + L-Glutamyl-tRNA-Glu | cytosol | 6.1.1.17, 6.1.1.24 | 1390383_._3_._peg_._449 | -
Coproporphyrinogen:oxygen oxidoreductase(decarboxylating) | O2 + 2 H+ + CoproporphyrinogenIII <-> 2 H2O + 2 CO2 + ProtoporphyrinogenIX | cytosol | 1.3.3.3 | 1390383_._3_._peg_._898 | -
protoheme ferro-lyase (protoporphyrin-forming) | Protoporphyrin + Fe2+ <-> Heme + 2 H+ | cytosol | 4.99.1.1 | 1390383_._3_._peg_._95 | -
Uroporphyrinogen-III carboxy-lyase | 4 CO2 + CoproporphyrinogenIII -> 4 H+ + UroporphyrinogenIII | cytosol | 4.1.1.37 | - | -
S-Adenosyl-L-methionine:uroporphyrin-III C-methyltransferase | 2 S-Adenosyl-L-methionine + UroporphyrinogenIII -> 2 S-Adenosyl-homocysteine + H+ + Precorrin 2 | cytosol | 2.1.1.107 | - | -
S-Adenosyl-L-methionine:uroporphyrin-III C-methyltransferase | NAD + Precorrin 2 -> NADH + 2 H+ + Sirohydrochlorin | cytosol | 1.3.1.76 | - | -
S-Adenosyl-L-methionine:uroporphyrin-III C-methyltransferase | Sirohydrochlorin + Fe2+ -> 2 H+ + Siroheme | cytosol | 4.99.1.4 | - | -
Nicotinate-nucleotide:dimethylbenzimidazole phospho-D-ribosyltransferase | Nicotinate ribonucleotide + Dimethylbenzimidazole -> H+ + Niacin + alpha-Ribazole 5'-phosphate | cytosol | 2.4.2.21 | - | -
alpha-ribazole 5-phosphate phosphatase | H2O + alpha-Ribazole 5'-phosphate -> Phosphate + alpha-Ribazole | cytosol | 3.1.3.73 | - | -
Adenosylcobalamin 5'-phosphate synthase | alpha-Ribazole + Adenosylcobinamide-GDP -> H+ + GMP + Calomide | cytosol | 2.7.8.26 | - | -
ATP:cobinamide Cobeta-adenosyltransferase | ATP + H+ + Cobinamide -> Triphosphate + Adenosyl cobinamide | cytosol | 2.5.1.17 | - | -
Adenosyl cobinamide kinase | ATP + Adenosyl cobinamide <-> ADP + H+ + Adenosyl cobinamide phosphate | cytosol | 2.7.1.156 | 1390383_._3_._peg_._2665 | -
rxn04413 | GTP + Adenosyl cobinamide <-> GDP + H+ + Adenosyl cobinamide phosphate | cytosol | 2.7.1.156 | 1390383_._3_._peg_._2665 | -
Adenosyl cobinamide phosphate guanyltransferase | GTP + Adenosyl cobinamide phosphate -> PPi + H+ + Adenosylcobinamide-GDP | cytosol | 2.7.7.62 | - | -
Protoporphyrinogen-IX:oxygen oxidoreductase | 6 H2O + 2 Protoporphyrin -> 3 O2 + 2 ProtoporphyrinogenIX | cytosol | 1.3.3.4 | - | -